Pathway: Arginine and proline metabolism - Sphingobium sp. YBL2
KEGG pathway syb00330
Organism: Sphingobium sp. YBL2 (Prokaryotes > Bacteria > Alphaproteobacteria > Sphingobium)
Derived from the reference map by orthology, which does not show that the pathway is active here.
Only part of this genome's gene assignments is listed here.
Class: Metabolism > Amino acid metabolism

Proline biosynthesis, glutamate => proline (module M00015, complete in this genome):
(1) L-Glutamate => L-Glutamyl 5-phosphate. ATP + L-Glutamate <=> ADP + L-Glutamyl 5-phosphate (R00239, EC 2.7.2.11). Catalysed by glutamate 5-kinase: TZ53_13925.
(2) L-Glutamyl 5-phosphate => L-Glutamate 5-semialdehyde. L-Glutamate 5-semialdehyde + Orthophosphate + NADP+ <=> L-Glutamyl 5-phosphate + NADPH + H+ (R03313, EC 1.2.1.41). Catalysed by glutamate-5-semialdehyde dehydrogenase: proA (TZ53_03260).
(3) L-Glutamate 5-semialdehyde <=> (S)-1-Pyrroline-5-carboxylate. L-Glutamate 5-semialdehyde <=> (S)-1-Pyrroline-5-carboxylate + H2O (R03314). Non-enzymatic.
(4) (S)-1-Pyrroline-5-carboxylate <=> L-Proline. L-Proline + NADP+ <=> (S)-1-Pyrroline-5-carboxylate + NADPH + H+ (R01251, EC 1.5.1.2). Catalysed by pyrroline-5-carboxylate reductase: TZ53_14320.

Proline degradation, proline => glutamate (module M00970, complete in this genome):
(1) L-Proline => (S)-1-Pyrroline-5-carboxylate. L-Proline + Quinone <=> (S)-1-Pyrroline-5-carboxylate + Hydroquinone (R01253, EC 1.5.5.2). Catalysed by RHH-type transcriptional regulator, proline utilization regulon repressor / proline dehydrogenase / delta 1-pyrroline-5-carboxylate dehydrogenase: putA (TZ53_07765).
(2) (S)-1-Pyrroline-5-carboxylate <=> L-Glutamate 5-semialdehyde. L-Glutamate 5-semialdehyde <=> (S)-1-Pyrroline-5-carboxylate + H2O (R03314). Non-enzymatic.
(3) L-Glutamate 5-semialdehyde => L-Glutamate. L-Glutamate 5-semialdehyde + NADP+ + H2O <=> L-Glutamate + NADPH + H+ (R13148, EC 1.2.1.88). Catalysed by RHH-type transcriptional regulator, proline utilization regulon repressor / proline dehydrogenase / delta 1-pyrroline-5-carboxylate dehydrogenase: putA.

Arginine succinyltransferase pathway, arginine => glutamate (module M00879, partly present):
(1) L-Arginine => N2-Succinyl-L-arginine. Succinyl-CoA + L-Arginine <=> CoA + N2-Succinyl-L-arginine (R00832, EC 2.3.1.109). Catalysed by arginine N-succinyltransferase: TZ53_19310.
(2) N2-Succinyl-L-arginine => N2-Succinyl-L-ornithine. N2-Succinyl-L-arginine + 2 H2O <=> N2-Succinyl-L-ornithine + CO2 + 2 Ammonia (R04189, EC 3.5.3.23). Catalysed by succinylarginine dihydrolase: TZ53_19315.
(3) N2-Succinyl-L-ornithine => N-Succinyl-L-glutamate 5-semialdehyde. Reaction R04217.
(4) N-Succinyl-L-glutamate 5-semialdehyde => N-Succinyl-L-glutamate. N-Succinyl-L-glutamate 5-semialdehyde + NAD+ + H2O <=> N-Succinyl-L-glutamate + NADH + H+ (R05049, EC 1.2.1.71). Catalysed by succinylglutamic semialdehyde dehydrogenase: astD (TZ53_15750).
(5) N-Succinyl-L-glutamate => L-Glutamate. Reaction R00411.

Polyamine biosynthesis, arginine => agmatine => putrescine => spermidine (module M00133, partly present):
(1) L-Arginine => Agmatine. Reaction R00566.
(2) Agmatine => Putrescine. Reaction R01157.
(3) New starting compound: S-Adenosyl-L-methionine => S-Adenosylmethioninamine. S-Adenosyl-L-methionine + H+ <=> S-Adenosylmethioninamine + CO2 (R00178, EC 4.1.1.50). Catalysed by S-adenosylmethionine decarboxylase: TZ53_04270.
(4) S-Adenosylmethioninamine + Putrescine => Spermidine. S-Adenosylmethioninamine + Putrescine <=> 5'-Methylthioadenosine + Spermidine (R01920, EC 2.5.1.16). Catalysed by spermidine synthase: TZ53_04260.

GABA biosynthesis, eukaryotes, putrescine => GABA (module M00135, partly present):
(1) Putrescine => N-Acetylputrescine. Reaction R01156.
(2) N-Acetylputrescine => N4-Acetylaminobutanal. N-Acetylputrescine + H2O + Oxygen <=> N4-Acetylaminobutanal + Ammonia + Hydrogen peroxide (R04025, EC 1.4.3.4). Catalysed by monoamine oxidase: TZ53_09165, TZ53_09440.
(3) N4-Acetylaminobutanal => 4-Acetamidobutanoate. N4-Acetylaminobutanal + NAD+ + H2O <=> 4-Acetamidobutanoate + NADH + H+ (R05050, EC 1.2.1.3). Catalysed by aldehyde dehydrogenase (NAD+): TZ53_01910, TZ53_05665, TZ53_11105, TZ53_18010, TZ53_19615.
(4) 4-Acetamidobutanoate => 4-Aminobutanoate. Reaction R01987.

Further reactions:
  (S)-1-Pyrroline-5-carboxylate <=> L-Proline. L-Proline + NAD+ <=> (S)-1-Pyrroline-5-carboxylate + NADH + H+ (R01248, EC 1.5.1.2). Catalysed by pyrroline-5-carboxylate reductase: TZ53_14320.
  L-Ornithine => Putrescine. L-Ornithine <=> Putrescine + CO2 (R00670, EC 4.1.1.17). Catalysed by ornithine decarboxylase: TZ53_19145.
  Agmatine => N-Carbamoylputrescine. Agmatine + H2O <=> N-Carbamoylputrescine + Ammonia (R01416, EC 3.5.3.12). Catalysed by agmatine deiminase: TZ53_17165.
  N-Carbamoylputrescine => Putrescine. N-Carbamoylputrescine + H2O <=> Putrescine + CO2 + Ammonia (R01152, EC 3.5.1.53). Catalysed by N-carbamoylputrescine amidase: TZ53_17155.
  4-Aminobutyraldehyde => 4-Aminobutanoate. 4-Aminobutyraldehyde + NADP+ + H2O <=> 4-Aminobutanoate + NADPH + H+ (R01986, EC 1.2.1.3). Catalysed by aldehyde dehydrogenase (NAD+): TZ53_01910, TZ53_05665, TZ53_11105, TZ53_18010, TZ53_19615.
  4-Aminobutyraldehyde => 4-Aminobutanoate. 4-Aminobutyraldehyde + NAD+ + H2O <=> 4-Aminobutanoate + NADH + H+ (R02549, EC 1.2.1.3). Catalysed by aldehyde dehydrogenase (NAD+): TZ53_01910, TZ53_05665, TZ53_11105, TZ53_18010, TZ53_19615.
  Carboxyspermidine => Spermidine. Carboxyspermidine <=> Spermidine + CO2 (R09081, EC 4.1.1.96). Catalysed by carboxynorspermidine decarboxylase: TZ53_19140.
  Agmatine => N1-[(S)-3-amino-3-carboxypropyl]agmatine. N1-[(S)-3-amino-3-carboxypropyl]agmatine + NADP+ + H2O <=> Agmatine + L-Aspartate 4-semialdehyde + NADPH + H+ (R13291, EC 1.5.1.55). Catalysed by carboxyaminopropylagmatine dehydrogenase: TZ53_19135.
  N1-[(S)-3-amino-3-carboxypropyl]agmatine => N1-(3-Aminopropyl)agmatine. N1-[(S)-3-amino-3-carboxypropyl]agmatine <=> N1-(3-Aminopropyl)agmatine + CO2 (R13284, EC 4.1.1.127). Catalysed by carboxyaminopropylagmatine decarboxylase: TZ53_19140.
  L-Glutamate 5-semialdehyde => L-Glutamate. L-Glutamate 5-semialdehyde + NAD+ + H2O <=> L-Glutamate + NADH + H+ (R00245, EC 1.2.1.88). Catalysed by RHH-type transcriptional regulator, proline utilization regulon repressor / proline dehydrogenase / delta 1-pyrroline-5-carboxylate dehydrogenase: putA.
  (S)-1-Pyrroline-5-carboxylate => L-Glutamate. (S)-1-Pyrroline-5-carboxylate + NAD+ + 2 H2O <=> L-Glutamate + NADH + H+ (R00707, EC 1.2.1.88). Catalysed by RHH-type transcriptional regulator, proline utilization regulon repressor / proline dehydrogenase / delta 1-pyrroline-5-carboxylate dehydrogenase: putA.
  L-Proline => Hydroxyproline. L-Proline + 2-Oxoglutarate + Oxygen <=> Hydroxyproline + Succinate + CO2 (R01252, EC 1.14.11.2). Catalysed by prolyl 4-hydroxylase: TZ53_11540, TZ53_15240.
  L-1-Pyrroline-3-hydroxy-5-carboxylate => Hydroxyproline. Hydroxyproline + NAD+ <=> L-1-Pyrroline-3-hydroxy-5-carboxylate + NADH + H+ (R03291, EC 1.5.1.2). Catalysed by pyrroline-5-carboxylate reductase: TZ53_14320.
  L-1-Pyrroline-3-hydroxy-5-carboxylate => Hydroxyproline. Hydroxyproline + NADP+ <=> L-1-Pyrroline-3-hydroxy-5-carboxylate + NADPH + H+ (R03293, EC 1.5.1.2). Catalysed by pyrroline-5-carboxylate reductase: TZ53_14320.
  L-4-Hydroxyglutamate semialdehyde => L-erythro-4-Hydroxyglutamate. L-erythro-4-Hydroxyglutamate + NADH + H+ <=> L-4-Hydroxyglutamate semialdehyde + NAD+ + H2O (R05051, EC 1.2.1.88). Catalysed by RHH-type transcriptional regulator, proline utilization regulon repressor / proline dehydrogenase / delta 1-pyrroline-5-carboxylate dehydrogenase: putA.
  L-erythro-4-Hydroxyglutamate => (4R)-4-Hydroxy-2-oxoglutarate. L-erythro-4-Hydroxyglutamate + 2-Oxoglutarate <=> (4R)-4-Hydroxy-2-oxoglutarate + L-Glutamate (R05052, EC 2.6.1.1). Catalysed by aspartate aminotransferase: TZ53_13070.
  L-erythro-4-Hydroxyglutamate => (4R)-4-Hydroxy-2-oxoglutarate. D-Aspartate + (4R)-4-Hydroxy-2-oxoglutarate <=> Oxaloacetate + L-erythro-4-Hydroxyglutamate (R05053, EC 2.6.1.21). Catalysed by D-alanine transaminase: TZ53_10715.
  L-1-Pyrroline-3-hydroxy-5-carboxylate => L-erythro-4-Hydroxyglutamate. L-1-Pyrroline-3-hydroxy-5-carboxylate + NAD+ + 2 H2O <=> L-erythro-4-Hydroxyglutamate + NADH + H+ (R04444, EC 1.2.1.88). Catalysed by RHH-type transcriptional regulator, proline utilization regulon repressor / proline dehydrogenase / delta 1-pyrroline-5-carboxylate dehydrogenase: putA.
  L-1-Pyrroline-3-hydroxy-5-carboxylate => L-erythro-4-Hydroxyglutamate. L-1-Pyrroline-3-hydroxy-5-carboxylate + NADP+ + 2 H2O <=> L-erythro-4-Hydroxyglutamate + NADPH + H+ (R04445, EC 1.2.1.88). Catalysed by RHH-type transcriptional regulator, proline utilization regulon repressor / proline dehydrogenase / delta 1-pyrroline-5-carboxylate dehydrogenase: putA.
  Peptide => L-Proline. Peptide + H2O <=> L-Proline + Peptide (R00135, EC 3.4.11.5). Catalysed by proline iminopeptidase: TZ53_12695.
  Carboxynorspermidine => Norspermidine. Carboxynorspermidine <=> Norspermidine + CO2 (R09082, EC 4.1.1.96). Catalysed by carboxynorspermidine decarboxylase: TZ53_19140.

Modules complete in this genome:
  Proline biosynthesis, glutamate => proline (M00015)
  Proline degradation, proline => glutamate (M00970)
